W292_S349.asm1 (Gibbons-Lab/2023_cdiff_venturelli): Murein Recycling
Organism: an organism or community that the file does not name
25 reactions and 7 genes.
The model file names no subsystems; reactions are grouped by the subsystem or pathway that their identifiers have in BiGG, VMH, KEGG or MetaCyc, so a group may be only a fragment of its pathway.

- D-Alanyl-D-alanine + H2O => 2 D-Alanine in the cytosol. D-alanine-D-alanine dipeptidase (EC 3.4.13.22), encoded by W292_S349_k141_78_9.
- L-alanine-L-glutamate + H2O => L-Alanine + L-Glutamate in the cytosol. L-alanyl-gamma-L-glutamate peptidase (EC 3.4.13.18), no gene assigned.
- H2O + Three disacharide linked murein units (tetrapeptide crosslinked tetrapeptide (A2pm->D-ala) & tetrapeptide corsslinked tetrapeptide (A2pm->D-ala)) (middle of chain) => Three disacharide linked murein units (tetrapeptide crosslinked tetrapeptide (A2pm->D-ala), one uncrosslinked tetrapaptide) (middle of chain) in the periplasm. Murein D,D-endopeptidase (murein4px4px4p) (periplasm), no gene assigned.
- Three disacharide linked murein units (tetrapeptide crosslinked tetrapeptide (A2pm->D-ala), one uncrosslinked tetrapaptide) (middle of chain) => N-Acetyl-D-glucosamine(anhydrous)N-Acetylmuramyl-tetrapeptide + Two disacharide linked murein units, tetrapeptide corsslinked tetrapeptide (A2pm->D-ala) (middle of chain) in the periplasm. Murein lytic transglycosylase (murein4px4p4p) (periplasm), encoded by W292_S349_k141_87_16.
- N-Acetyl-D-glucosamine(anhydrous)N-Acetylmuramyl-tetrapeptide + H2O => L-alanine-D-glutamate-meso-2,6-diaminoheptanedioate-D-alanine + N-Acetyl-D-glucosamine(anhydrous)N-Acetylmuramic acid in the periplasm. N-Acetyl-D-glucosamine(anhydrous)N-Acetylmuramyl-tetrapeptide amidase (periplasm), no gene assigned.
- L-alanine-D-glutamate-meso-2,6-diaminoheptanedioate-D-alanine [periplasm] + ATP [cytosol] + H2O [cytosol] => L-alanine-D-glutamate-meso-2,6-diaminoheptanedioate-D-alanine [cytosol] + ADP [cytosol] + H+ [cytosol] + Phosphate [cytosol]. Tetrapeptide (LalaDgluMdapDala) transport via ABC system (periplasm), encoded by W292_S349_k141_67_47 and W292_S349_k141_67_51.
- L-alanine-D-glutamate-meso-2,6-diaminoheptanedioate-D-alanine + H2O => L-alanine-D-glutamate-meso-2,6-diaminoheptanedioate + D-Alanine in the cytosol. Tetrapeptide L,D-carboxypeptidase, encoded by W292_S349_k141_95_292.
- L-alanine-D-glutamate-meso-2,6-diaminoheptanedioate + ATP + UDP-N-acetylmuramate => ADP + H+ + Phosphate + UDP-N-acetylmuramoyl-L-alanyl-D-gamma-glutamyl-meso-2,6-diaminopimelate in the cytosol. UDP-N-acetylmuramate:L-alanyl-gamma-D-glutamyl-meso-diaminopimelate ligase, no gene assigned.
- L-alanine-D-glutamate-meso-2,6-diaminoheptanedioate-D-alanine + ATP + UDP-N-acetylmuramate => ADP + H+ + Phosphate + UDP-N-acetylmuramoyl-L-alanyl-D-gamma-glutamyl-meso-2,6-diaminopimelate-D-alanine in the cytosol. UDP-N-acetylmuramate:L-alanyl-gamma-D-glutamyl-meso-diaminopimelate-D-alanine ligase, no gene assigned.
- H2O + UDP-N-acetylmuramoyl-L-alanyl-D-gamma-glutamyl-meso-2,6-diaminopimelate-D-alanine => D-Alanine + UDP-N-acetylmuramoyl-L-alanyl-D-gamma-glutamyl-meso-2,6-diaminopimelate in the cytosol. UDP-N-acetylmuramoyl-L-alanyl-D-gamma-glutamyl-meso-2,6-diaminopimelate-D-alanine L,D-carboxypeptidase, encoded by W292_S349_k141_95_292.
- N-Acetyl-D-glucosamine(anhydrous)N-Acetylmuramyl-tetrapeptide [periplasm] + H+ [periplasm] => N-Acetyl-D-glucosamine(anhydrous)N-Acetylmuramyl-tetrapeptide [cytosol] + H+ [cytosol]. GlcNAc-anhMurNAc tetrapeptide transport in via proton symport (periplasm), no gene assigned.
- N-Acetyl-D-glucosamine(anhydrous)N-Acetylmuramyl-tetrapeptide + H2O => D-Alanine + N-Acetyl-D-glucosamine(anhydrous)N-Acetylmuramyl-tripeptide in the cytosol. N-Acetyl-D-glucosamine(anhydrous)N-Acetylmuramyl-tetrapeptide L,D-carboxypeptidase, encoded by W292_S349_k141_95_292.
- N-Acetyl-D-glucosamine(anhydrous)N-Acetylmuramyl-tripeptide + H2O => N-Acetyl-D-glucosamine + 1,6-anhydrous-N-Acetylmuramyl-tripeptide in the cytosol. N-Acetyl-D-glucosamine(anhydrous)N-Acetylmuramyl-tripeptide beta -1,4-N-acetylglucosaminidase, no gene assigned.
- N-Acetyl-D-glucosamine + ATP => N-Acetyl-D-glucosamine 6-phosphate + ADP + H+ in the cytosol. N-acetylglucosamine kinase (EC 2.7.1.59), encoded by W292_S349_k141_78_54.
- 1,6-anhydrous-N-Acetylmuramyl-tripeptide + H2O => L-alanine-D-glutamate-meso-2,6-diaminoheptanedioate + 1,6-anhydrous-N-Acetylmuramate in the cytosol. Anhydrous-N-Acetylmuramyl-tripeptide amidase, no gene assigned.
- 1,6-anhydrous-N-Acetylmuramate + ATP + H2O => N-acetylmuramate 6-phosphate + ADP + H+ in the cytosol. 1,6-anhydrous-N-Acetylmuramate kinase, encoded by W292_S349_k141_95_130.
- N-Acetyl-D-glucosamine(anhydrous)N-Acetylmuramyl-tetrapeptide + H2O => N-Acetyl-D-glucosamine + 1,6-anhydrous-N-Acetylmuramyl-tetrapeptide in the cytosol. N-Acetyl-D-glucosamine(anhydrous)N-Acetylmuramyl-tetrapeptide beta -1,4-N-acetylglucosaminidase, no gene assigned.
- 1,6-anhydrous-N-Acetylmuramyl-tetrapeptide + H2O => D-Alanine + 1,6-anhydrous-N-Acetylmuramyl-tripeptide in the cytosol. Anhydrous-N-Acetylmuramyl-tetrapeptide L,D-carboxypeptidase, encoded by W292_S349_k141_95_292.
- H2O + Two disacharide linked murein units, tetrapeptide corsslinked tetrapeptide (A2pm->D-ala) (middle of chain) => Two linked disacharide tetrapeptide murein units (uncrosslinked, middle of chain) in the periplasm. Murein D,D-endopeptidase (murein4px4p) (periplasm), no gene assigned.
- Two linked disacharide tetrapeptide murein units (uncrosslinked, middle of chain) => 2 N-Acetyl-D-glucosamine(anhydrous)N-Acetylmuramyl-tetrapeptide in the periplasm. Murein lytic transglycosylase (murein4p4p) (periplasm), encoded by W292_S349_k141_87_16.
- H2O + Two disacharide linked murein units, pentapeptide corsslinked tripeptide (A2pm->A2pm) (middle of chain) => Two linked disacharide pentapeptide and tripeptide murein units (uncrosslinked, middle of chain) in the periplasm. Murein L,D-endopeptidase (murein5px3p) (periplasm), no gene assigned.
- Two linked disacharide tetrapeptide and tripeptide murein units (uncrosslinked, middle of chain) => N-Acetyl-D-glucosamine(anhydrous)N-Acetylmuramyl-tripeptide + N-Acetyl-D-glucosamine(anhydrous)N-Acetylmuramyl-tetrapeptide in the periplasm. Murein lytic transglycosylase (murein4p3p) (periplasm), encoded by W292_S349_k141_87_16.
- N-Acetyl-D-glucosamine(anhydrous)N-Acetylmuramyl-tripeptide + H2O => L-alanine-D-glutamate-meso-2,6-diaminoheptanedioate + N-Acetyl-D-glucosamine(anhydrous)N-Acetylmuramic acid in the periplasm. N-Acetyl-D-glucosamine(anhydrous)N-Acetylmuramyl-tripeptide amidase (periplasm), no gene assigned.
- L-alanine-D-glutamate-meso-2,6-diaminoheptanedioate [periplasm] + ATP [cytosol] + H2O [cytosol] => L-alanine-D-glutamate-meso-2,6-diaminoheptanedioate [cytosol] + ADP [cytosol] + H+ [cytosol] + Phosphate [cytosol]. Tripeptide (LalaDgluMdap) transport via ABC system (periplasm), encoded by W292_S349_k141_67_47 and W292_S349_k141_67_51.
- Two linked disacharide tripeptide murein units (uncrosslinked, middle of chain) => 2 N-Acetyl-D-glucosamine(anhydrous)N-Acetylmuramyl-tripeptide in the periplasm. Murein lytic transglycosylase (murein3p3p) (periplasm), encoded by W292_S349_k141_87_16.